# Teichoic acid biosynthesis - Pantoea ananatis LMG 5342
KEGG pathway plf00552
Organism: Pantoea ananatis LMG 5342 (Prokaryotes > Bacteria > Enterobacteria > Pantoea)
Derived from the reference map by orthology, which does not show that the pathway is active here.
Class: Metabolism > Glycan biosynthesis and metabolism

Teichoic acids (TAs) are a class of cell surface glycopolymers found in the cell wall of Gram-positive bacteria. They are anionic polymers consisting of glycerol phosphate (GroP) or ribitol phosphate (RboP) repeat units linked by phosphodiester bonds. There are two types of teichoic acids: wall teichoic acid (WTA), which is attached to peptidoglycan by a disaccharide linkage unit, and lipoteichoic acid (LTA), which is attached to the plasma membrane by the Glc-DAG anchor. The repat units of both WTA and LTA may further be modified by glycosyl residues and/or D-alanine esters, generating structural variations.

Reactions:
  di-trans,poly-cis-Undecaprenyl diphosphate => di-trans,poly-cis-Undecaprenyl phosphate. di-trans,poly-cis-Undecaprenyl diphosphate + H2O <=> di-trans,poly-cis-Undecaprenyl phosphate + Orthophosphate (R05627, EC 3.6.1.27). Catalysed by undecaprenyl-diphosphatase: bacA (PANA5342_0674); undecaprenyl-diphosphatase: ybjG (PANA5342_2975).
  UDP-N-acetyl-D-glucosamine + di-trans,poly-cis-Undecaprenyl phosphate => N-Acetyl-alpha-D-glucosaminyl-diphospho-ditrans,octacis-undecaprenol. UDP-N-acetyl-D-glucosamine + di-trans,poly-cis-Undecaprenyl phosphate <=> N-Acetyl-alpha-D-glucosaminyl-diphospho-ditrans,octacis-undecaprenol + UMP (R12859, EC 2.7.8.33). Catalysed by UDP-GlcNAc:undecaprenyl-phosphate/decaprenyl-phosphate GlcNAc-1-phosphate transferase: wecA1 (PANA5342_1593), wecA3 (PANA5342_4278).
